Fatty acid elongation in Streptococcus mutans
Subsystem of 1309.331 (emmamglass/PATHGENN), a genome-scale metabolic model of Streptococcus mutans. It holds 9 reactions and 3 genes.
The model file names no subsystems; reactions are grouped by the subsystem or pathway that their identifiers have in BiGG, VMH, KEGG or MetaCyc, so a group may be only a fragment of its pathway.
The model names genes by KEGG entries, such as rst:ATY39_10555. These are probably homologs, not this organism's own genes.

1. Palmitoyl-Coa Deacylase (rxn20503_c), EC 3.1.2.2, 3.1.2.22
   Palmitoyl-CoA + H2O → Palmitate + CoA + H+  (cytosol)
   Genes: rst:ATY39_10555

2. Enoyl-Coa Hydratase (C8:0) (rxn34729_c), EC 4.2.1.17, 4.2.1.74
   (S)-Hydroxyoctanoyl-CoA ⇌ (2E)-Octenoyl-CoA + H2O  (cytosol)
   Genes: dex:HWD60_13890

3. Enoyl-Coa Hydratase (C6:0) (rxn34728_c), EC 4.2.1.-, 4.2.1.17, 4.2.1.74
   (S)-Hydroxyhexanoyl-CoA ⇌ (2E)-Hexenoyl-CoA + H2O  (cytosol)
   Genes: dex:HWD60_13890

4. Enoyl-Coa Hydratase (C14:0) (rxn34732_c), EC 4.2.1.17, 4.2.1.74
   (S)-3-Hydroxytetradecanoyl-CoA ⇌ (2E)-Tetradecenoyl-CoA + H2O  (cytosol)
   Genes: dex:HWD60_13890

5. Enoyl-Coa Hydratase (C12:0) (rxn34731_c), EC 4.2.1.17, 4.2.1.74
   (S)-3-Hydroxydodecanoyl-CoA ⇌ (2E)-Dodecenoyl-CoA + H2O  (cytosol)
   Genes: dex:HWD60_13890

6. Enoyl-Coa Hydratase (C10:0) (rxn34730_c), EC 4.2.1.17, 4.2.1.74
   (S)-Hydroxydecanoyl-CoA ⇌ (2E)-Decenoyl-CoA + H2O  (cytosol)
   Genes: dex:HWD60_13890

7. (3S)-3-Hydroxyacyl-CoA hydro-lyase (rxn06216_c), EC 4.2.1.-, 4.2.1.134, 4.2.1.17
   (S)-3-Hydroxyacyl-CoA ⇌ trans-2-Enoyl-CoA + H2O  (cytosol)
   Genes: dex:HWD60_13890

8. Enoyl-Coa Hydratase (C16:0) (rxn34733_c), EC 4.2.1.17, 4.2.1.74
   (S)-3-Hydroxyhexadecanoyl-CoA ⇌ (2E)-Hexadecenoyl-CoA + H2O  (cytosol)
   Genes: dex:HWD60_13890

9. Acetyl-Coa C-Acyltransferase, Putative / 3-Ketoacyl-Coa Thiolase, Putative (rxn19980_c), EC 2.3.1.16, 2.3.1.9
   Acetyl-CoA + Butyryl-CoA ⇌ 3-Oxohexanoyl-CoA + CoA  (cytosol)
   Genes: metb:AW729_06550